One subsystem of Path2Models BMID000000141430, a genome-scale metabolic model of Natronomonas pharaonis (strain ATCC 35678 / DSM 2160): 6 reactions and 1 gene.
The model assigns no subsystems; reactions are grouped by the KEGG pathway of their KEGG reaction, so a group may be only a fragment of its pathway. Arrows are two-way because the pipeline did not curate directions.

reaction | equation | compartment | EC | gene rule | PMID
19-oxoandrostenedione,reduced-flavoprotein:oxygen oxidoreductase (aromatizing, formate-forming) | H2O + an oxidized flavoprotein + estrone + formate <-> a reduced flavoprotein + 3,17-dioxoandrost-4-en-19-al + dioxygen | intracellular | 1.14.14.1 | MetaCyc_GJX0_1288_MONOMER | -
19-oxotestosterone,reduced-flavoprotein:oxygen oxidoreductase (aromatizing, formate-forming) | H2O + an oxidized flavoprotein + 17beta-estradiol + formate <-> a reduced flavoprotein + 19-oxo-testosterone + dioxygen | intracellular | 1.14.14.1 | MetaCyc_GJX0_1288_MONOMER | -
19-hydroxyandrostenedione,reduced-flavoprotein:oxygen 19-oxidoreductase | 2 H2O + an oxidized flavoprotein + 3,17-dioxoandrost-4-en-19-al <-> a reduced flavoprotein + dioxygen + 19-hydroxyandrost-4-ene-3,17-dione | intracellular | 1.14.14.1 | MetaCyc_GJX0_1288_MONOMER | -
19-hydroxytestosterone,reduced-flavoprotein:oxygen 19-oxidoreductase | 2 H2O + an oxidized flavoprotein + 19-oxo-testosterone <-> a reduced flavoprotein + 19-hydroxytestosterone + dioxygen | intracellular | 1.14.14.1 | MetaCyc_GJX0_1288_MONOMER | -
androstenedione,reduced-flavoprotein:oxygen 19-oxidoreductase | H2O + an oxidized flavoprotein + 19-hydroxyandrost-4-ene-3,17-dione <-> a reduced flavoprotein + androstenedione + dioxygen | intracellular | 1.14.14.1 | MetaCyc_GJX0_1288_MONOMER | -
testosterone,reduced-flavoprotein:oxygen 19-oxidoreductase | H2O + an oxidized flavoprotein + 19-hydroxytestosterone <-> a reduced flavoprotein + testosterone + dioxygen | intracellular | 1.14.14.1 | MetaCyc_GJX0_1288_MONOMER | -

Subsystem: Steroid hormone biosynthesis